727.972 (emmamglass/PATHGENN): Nitrogen metabolism
Organism: Haemophilus influenzae
3 reactions and 9 genes.
The model file names no subsystems; reactions are grouped by the subsystem or pathway that their identifiers have in BiGG, VMH, KEGG or MetaCyc, so a group may be only a fragment of its pathway.
Identifiers like prag:EKN56_20175 are KEGG genes, often of other species, which seem to stand in for this genome's matching genes.

- 2 H2O + NH3 + 6 Cytochrome c3+ ⇌ Nitrite + 7 H+ + 6 Cytochrome c2+ in the cytosol. ammonia:ferricytochrome-c oxidoreductase (EC 1.7.2.2), encoded by prag:EKN56_20175 or dmi:Desmer_0802 or hiq:CGSHiGG_08980 or cyo:CD187_22175 or stm:STM4281 or hiz:R2866_1446.
- 3 NADH + 4 H+ + Nitrite → NH4OH + H2O + 3 NAD in the cytosol. ammonium-hydroxide:NADP+ oxidoreductase (EC 1.7.1.4), encoded by psu:Psesu_0372.
- Carbamate + ATP ⇌ ADP + Carbamoylphosphate in the cytosol. ATP:carbamate phosphotransferase (EC 2.7.2.2), encoded by haxi:HAALTHF_04080n or hit:NTHI0734.